Path2Models BMID000000142188: Benzoate degradation
Organism: Calothrix sp. PCC 7507
2 reactions and 2 genes.
The model assigns no subsystems; reactions are grouped by the KEGG pathway of their KEGG reaction, so a group may be only a fragment of its pathway. Arrows are two-way because the pipeline did not curate directions.

1. acetaldehyde:NAD+ oxidoreductase (CoA-acetylating) (MNXR353_i), EC 1.2.1.10
   H(+) + NADH(2-) + acetyl-CoA(4-) ⇌ CoA + acetaldehyde + NAD(+)  (intracellular)
   Genes: Cal7507_3911
   KEGG R00228

2. R03966 (MNXR59574_i), EC 5.3.2.-, 5.3.2.6
   (3E)-2-oxohex-3-enedioate ⇌ (3E)-2-oxohex-3-enedioate  (intracellular)
   Genes: Cal7507_0152
   KEGG R03966